One subsystem of iYL1228 strain model KP12772, a genome-scale metabolic model of Klebsiella pneumoniae strain KP12772: 6 reactions and 6 genes.

reaction | equation | compartment | EC | gene rule | PMID
Mannonate oxidoreductase | D-Mannonate + NAD+ <=> D-Fructuronate + H+ + NADH | cytosol | 1.1.1.57 | ydfI | -
Ribitol transport in via proton symporter | H+ [extracellular space] + Ribitol [extracellular space] => H+ [cytosol] + Ribitol [cytosol] | several | - | KPN_02548 | -
Ribitol dehydrogenase | NAD+ + Ribitol <=> H+ + NADH + D-Ribulose | cytosol | 1.1.1.56 | KPN_02546 | -
D-ribulokinase (D-ribulose) | ATP C10H12N5O13P3 + D-Ribulose => ADP C10H12N5O10P2 + H+ + D-Ribulose 5-phosphate | cytosol | 2.7.1.16, 2.7.1.47 | KPN_02547 | -
D-arabinitol transport in via proton symporter | D-Arabitol [extracellular space] + H+ [extracellular space] => D-Arabitol [cytosol] + H+ [cytosol] | several | - | KPN_02541 | -
D-arabitol dehydrogenase | D-Arabitol + NAD+ <=> H+ + NADH + D-Xylulose | cytosol | 1.1.1.11 | KPN_02543 | -

Genes: KPN_02543, ydfI, KPN_02547, KPN_02546, KPN_02548, KPN_02541

Subsystem: Pentose and Glucuronate Interconversions